AGORA2 Erysipelotrichaceae bacterium I46: Vitamin B6 metabolism
Organism: Erysipelotrichaceae bacterium I46
4 reactions and 3 genes.

- D-Erythrose 4-phosphate + Water + Nicotinamide adenine dinucleotide ⇌ 4-Phospho-D-erythronate + 2 proton + Nicotinamide adenine dinucleotide - reduced in the cytosol. Erythrose 4-phosphate dehydrogenase (EC 1.2.1.72), encoded by A4V01_RS20975.
- Glyceraldehyde 3-phosphate + L-glutamine + D-ribulose 5-phosphate(2-) → L-glutamate + 3 Water + proton + hydrogenphosphate + Pyridoxal 5-phosphate in the cytosol. Pyridoxine biosynthesis glutamine amidotransferase (EC 2.4.2.-), no gene assigned.
- L-glutamate + 2-Oxo-3-hydroxy-4-phosphobutanoate ⇌ 2-Oxoglutarate + O-Phospho-4-hydroxy-L-threonine in the cytosol. O-Phospho-4-hydroxy-L-threonine:2-oxoglutarate aminotransferase (EC 2.6.1.52), encoded by A4V01_RS18335.
- Water + O-Phospho-4-hydroxy-L-threonine → 4-Hydroxy-L-threonine + hydrogenphosphate in the cytosol. 4-Hydroxy-L-threonine synthase (EC 4.2.3.1), encoded by A4V01_RS19360.